TBhypo3463_SEED_model (joshamilton/Hamilton_acI_2017): Histidine metabolism
Organism: an organism or community that the file does not name
15 reactions and 18 genes.
The model file names no subsystems; reactions are grouped by the subsystem or pathway that their identifiers have in BiGG, VMH, KEGG or MetaCyc, so a group may be only a fragment of its pathway.

reaction | equation | compartment | EC | gene rule | PMID
rxn02160_c0: L-Histidinol-phosphate phosphohydrolase | H2O + L-histidinol-phosphate → L-Histidinol + H+ + Phosphate | cytosol_0 | 3.1.3.15 | TBhypo3463_CDS_1233 | -
rxn02159_c0: L-Histidinol:NAD+ oxidoreductase | L-Histidinol + NAD ⇌ L-Histidinal + H+ + NADH | cytosol_0 | 1.1.1.23 | TBhypo3463_CDS_2028 | -
rxn00863_c0: L-Histidinal:NAD+ oxidoreductase | L-Histidinal + H2O + NAD → 2 H+ + L-Histidine + NADH | cytosol_0 | 1.1.1.23 | TBhypo3463_CDS_2028 | -
rxn00867_c0: L-Histidine ammonia-lyase | L-Histidine → NH3 + Urocanate | cytosol_0 | 4.3.1.3 | TBhypo3463_CDS_2311 | -
rxn02085_c0: 4,5-Dihydro-4-oxo-5-imidazolepropanoate hydro-lyase | 4-Imidazolone-5-propanoate ⇌ H2O + Urocanate | cytosol_0 | 4.2.1.49 | TBhypo3463_CDS_2309 | -
rxn02853_c0: Imidazole acetaldehyde:NAD+ oxidoreductase | Imidazole acetaldehyde + H2O + NAD → 2 H+ + NADH + 4-Imidazoleacetate | cytosol_0 | 1.2.1.3 | TBhypo3463_CDS_1890 or TBhypo3463_CDS_1918 or TBhypo3463_CDS_1889 | -
rxn01642_c0: 4-imidazolone-5-propanoate amidohydrolase | H2O + 4-Imidazolone-5-propanoate → N-Formimino-L-glutamate | cytosol_0 | 3.5.2.7 | TBhypo3463_CDS_2310 | -
rxn02320_c0: 5-Amino-2-oxopentanoate:2-oxoglutarate aminotransferase | L-histidinol-phosphate + 2-Oxoglutarate ⇌ imidazole acetol-phosphate + L-Glutamate | cytosol_0 | 2.6.1.9 | TBhypo3463_CDS_2029 and unknown gene | -
rxn01639_c0: N-Formimino-L-glutamate formiminohydrolase | Formamide + L-Glutamate → N-Formimino-L-glutamate + H2O | cytosol_0 | 3.5.3.8 | TBhypo3463_CDS_2312 | -
rxn00789_c0: 1-(5-Phospho-D-ribosyl)-ATP:pyrophosphate phosphoribosyl-transferase | ATP + PRPP → PPi + Phosphoribosyl-ATP | cytosol_0 | 2.4.2.17 | TBhypo3463_CDS_1859 | -
rxn02834_c0: Phosphoribosyl-ATP pyrophosphohydrolase | H2O + Phosphoribosyl-ATP → Phosphoribosyl-AMP + PPi | cytosol_0 | 3.6.1.31 | TBhypo3463_CDS_1858 and TBhypo3463_CDS_2153 | -
rxn02835_c0: 1-(5-phospho-D-ribosyl)-AMP 1,6-hydrolase | H2O + Phosphoribosyl-AMP ⇌ phosphoribosylformiminoaicar-phosphate | cytosol_0 | 3.5.4.19 | TBhypo3463_CDS_1858 and TBhypo3463_CDS_2153 | -
rxn03175_c0: N-(5'-Phospho-D-ribosylformimino)-5-amino-1- | phosphoribosylformiminoaicar-phosphate ⇌ phosphoribulosylformimino-AICAR-phosphate | cytosol_0 | 5.3.1.16 | TBhypo3463_CDS_2032 | -
rxn03135_c0: Imidazole-glycerol-3-phosphate synthase | phosphoribulosylformimino-AICAR-phosphate + L-Glutamine → H+ + AICAR + L-Glutamate + D-erythro-imidazol-glycerol-phosphate | cytosol_0 | 2.4.2.-, 4.1.3.-, 4.3.2.10 | (TBhypo3463_CDS_2152 or TBhypo3463_CDS_2033) and TBhypo3463_CDS_2031 | -
rxn02473_c0: D-erythro-1-(Imidazol-4-yl)glycerol 3-phosphate hydro-lyase | D-erythro-imidazol-glycerol-phosphate → imidazole acetol-phosphate + H2O | cytosol_0 | 4.2.1.19 | TBhypo3463_CDS_2030 | -